SRR9205843.asm1 (Gibbons-Lab/2021_microbiome_course_data): Xenobiotic tolerance
Organism: an organism or community that the file does not name
11 reactions and 5 genes.
The model file names no subsystems; reactions are grouped by the subsystem or pathway that their identifiers have in BiGG, VMH, KEGG or MetaCyc, so a group may be only a fragment of its pathway.

reaction | equation | compartment | EC | gene rule | PMID
TNT nitroreductase 4 Hydroxylamino 2 6 dinitrotoluene | H+ + 2 Nicotinamide adenine dinucleotide phosphate - reduced + 2 4 6 Trinitrotoluene => 4 Hydroxylamino 2 6 dinitrotoluene + H2O + 2 Nicotinamide adenine dinucleotide phosphate | cytosol | - | k141_100_133 or k141_81_61 | -
2 4 6 dinitrotoluene meisenheimer dihydrideTNT derived hydroxylamines condensation | 4 Hydroxylamino 2 6 dinitrotoluene + 2 4 6 trinitrotoluene Meisenheimer dihydride complex => N N bis 3 5 dinitrotolyl amine + H2O + Nitrite | cytosol | - | none (spontaneous) | -
N N bis 3 5 dinitrotolyl  amine extrusion pump | N N bis 3 5 dinitrotolyl amine [cytosol] + H+ [periplasm] => N N bis 3 5 dinitrotolyl amine [extracellular space] + H+ [cytosol] | several | - | k141_114_13 and k141_175_29 and k141_55_26 | -
TNT nitroreductase 4 Hydroxylamino 2 6 dinitrotoluene | H+ + 2 Nicotinamide adenine dinucleotide - reduced + 2 4 6 Trinitrotoluene => 4 Hydroxylamino 2 6 dinitrotoluene + H2O + 2 Nicotinamide adenine dinucleotide | cytosol | - | k141_100_133 | -
TNT nitroreductase 2 Hydroxylamino 4 6 dinitrotoluene | H+ + 2 Nicotinamide adenine dinucleotide phosphate - reduced + 2 4 6 Trinitrotoluene => 2 Hydroxylamino 4 6 dinitrotoluene + H2O + 2 Nicotinamide adenine dinucleotide phosphate | cytosol | - | k141_100_133 | -
2 4 6 dinitrotoluene meisenheimer dihydrideTNT derived hydroxylamines condensation | 2 Hydroxylamino 4 6 dinitrotoluene + 2 4 6 trinitrotoluene Meisenheimer dihydride complex => N 2 methyl 3 5 dinitrophenyl 4 methyl 3 5 dinitroaniline + H2O + Nitrite | cytosol | - | none (spontaneous) | -
N  2 methyl 3 5 dinitrophenyl  4 methyl 3 5 dinitroaniline extrusion pump | N 2 methyl 3 5 dinitrophenyl 4 methyl 3 5 dinitroaniline [cytosol] + H+ [periplasm] => N 2 methyl 3 5 dinitrophenyl 4 methyl 3 5 dinitroaniline [extracellular space] + H+ [cytosol] | several | - | k141_114_13 and k141_175_29 and k141_55_26 | -
TNT nitroreductase 2 Hydroxylamino 4 6 dinitrotoluene | H+ + 2 Nicotinamide adenine dinucleotide - reduced + 2 4 6 Trinitrotoluene => 2 Hydroxylamino 4 6 dinitrotoluene + H2O + 2 Nicotinamide adenine dinucleotide | cytosol | - | k141_100_133 | -
TNT nitroreductase Meisenheimer monohydride complex forming | H+ + Nicotinamide adenine dinucleotide phosphate - reduced + 2 2 4 6 Trinitrotoluene => Nicotinamide adenine dinucleotide phosphate + 2 2 4 6 Trinitrotoluene Meisenheimer monohydride complex | cytosol | - | - | -
TNT nitroreductase Meisenheimer dihydride complex forming | H+ + Nicotinamide adenine dinucleotide phosphate - reduced + 2 2 4 6 Trinitrotoluene Meisenheimer monohydride complex => Nicotinamide adenine dinucleotide phosphate + 2 2 4 6 trinitrotoluene Meisenheimer dihydride complex | cytosol | - | - | -
2 4 6 trinitrotoluene extrusion pump | H+ [periplasm] + 2 4 6 Trinitrotoluene [cytosol] => H+ [cytosol] + 2 4 6 Trinitrotoluene [extracellular space] | several | - | k141_114_13 and k141_175_29 and k141_55_26 | -

Genes: k141_114_13, k141_175_29, k141_55_26, k141_100_133, k141_81_61